1,4-dichlorobenzene degradation in an organism or community that the file does not name
Subsystem of Rectum.out.p_ctg.gfa.seq.fa.len.circular.fa.090 (ParkinsonLab/ChickenGIT_modeling), a genome-scale metabolic model of an organism or community that the file does not name. It holds 3 reactions and 1 gene.

1. 3-oxoadipate:NAD+ oxidoreductase, EC 1.3.1.32
   H+ + NADH + Maleylacetate -> NAD + 3-Oxoadipate  (cytosol)
   Genes: Rectum_out_p_ctg_gfa_seq_fa_len_circular_923390_924805
   KEGG R02988; MetaNetX MNXR107871

2. 3-oxoadipate:NADP+ oxidoreductase, EC 1.3.1.32
   H+ + NADPH + Maleylacetate -> NADP + 3-Oxoadipate  (cytosol)
   Genes: Rectum_out_p_ctg_gfa_seq_fa_len_circular_923390_924805
   KEGG R02989; MetaNetX MNXR107872

3. maleylacetate reductase, EC 1.3.1.32
   H+ + NADH + 5-Methylmaleylacetate -> NAD + 2-Methyl-3-oxoadipate  (cytosol)
   Genes: Rectum_out_p_ctg_gfa_seq_fa_len_circular_923390_924805